Biosynthesis of siderophore group nonribosomal peptides in Cyanothece sp. (strain ATCC 51142)
Subsystem of Path2Models BMID000000140789, a genome-scale metabolic model of Cyanothece sp. (strain ATCC 51142). It holds 1 reaction and 1 gene.
The model assigns no subsystems; reactions are grouped by the KEGG pathway of their KEGG reaction, so a group may be only a fragment of its pathway. Arrows are two-way because the pipeline did not curate directions.

1. chorismate hydroxymutase, EC 5.4.4.2, 5.4.99.6
   chorismate(2-) <-> isochorismate(2-)  (intracellular)
   Genes: cce_4480